One subsystem of Gut microbiome atlas model msp_0493, a genome-scale metabolic model of [Eubacterium] sp. CAG:603 & sp.  2789STDY5608818 (metagenomic species pangenome msp_0493): 34 reactions.
The model file names no subsystems; reactions are grouped by the subsystem or pathway that their identifiers have in BiGG, VMH, KEGG or MetaCyc, so a group may be only a fragment of its pathway.

1. serine O-acetyltransferase, EC 2.3.1.30
   Acetyl-CoA + L-Serine -> CoA + O-Acetyl-L-serine  (cytosol)

2. O3-Acetyl-L-serine acetate-lyase (adding hydrogen sulfide), EC 2.5.1.47, 2.5.1.65, 4.2.99.8
   H2S + O-Acetyl-L-serine -> Acetate + H+ + L-Cysteine  (cytosol)

3. O-Acetyl-L-homoserine succinate-lyase (adding cysteine), EC 2.5.1.49, 4.2.99.9
   L-Cysteine + O-Acetyl-L-homoserine <-> Acetate + Cystathionine  (cytosol)

4. L-Cysteine L-homocysteine-lyase (deaminating), EC 4.1.99.1, 4.4.1.1, 4.4.1.8
   H2O + L-Cysteine -> NH3 + Pyruvate + H2S  (cytosol)

5. L-Cystine Lysteine-lyase (deaminating), EC 4.4.1.1, 4.4.1.8
   H2O + L-Cystine <-> NH3 + Pyruvate + Thiocysteine  (cytosol)

6. O-Acetyl-L-homoserine acetate-lyase (adding methanethiol), EC 2.5.1.49, 4.2.99.8, 4.2.99.10
   H2S + O-Acetyl-L-homoserine -> Acetate + H+ + Homocysteine  (cytosol)

7. 5-Methyltetrahydrofolate:L-homocysteine S-methyltransferase, EC 2.1.1.13, 2.1.1.14
   5-Methyltetrahydrofolate + Homocysteine -> L-Methionine + Tetrahydrofolate  (cytosol)

8. ATP:L-methione S-adenosyltransferase, EC 2.5.1.6
   H2O + ATP + L-Methionine <-> Phosphate + PPi + S-Adenosyl-L-methionine  (cytosol)

9. S-Adenosyl-L-methionine carboxy-lyase, EC 4.1.1.50
   S-Adenosyl-L-methionine + H+ -> CO2 + S-Adenosylmethioninamine  (cytosol)

10. S-Adenosylmethioninamine:putrescine 3-aminopropyltransferase, EC 2.5.1.16
   Putrescine + S-Adenosylmethioninamine -> H+ + 5-Methylthioadenosine + Spermidine  (cytosol)

11. Methylthioadenosine methylthioribohydrolase, EC 3.2.2.16, 3.2.2.9
   H2O + 5-Methylthioadenosine <-> Adenine + 5-Methylthio-D-ribose  (cytosol)

12. S-Adenosyl-L-homocysteine homocysteinylribohydrolase, EC 3.2.2.9
   H2O + S-Adenosyl-homocysteine <-> Adenine + S-Ribosylhomocysteine  (cytosol)

13. 5'-Methylthioadenosine:orthophosphate, EC 2.4.2.28
   Phosphate + H+ + 5-Methylthioadenosine <-> Adenine + methylthioribose-1-phosphate  (cytosol)

14. 5-Methylthio-5-deoxy-D-ribose-1-phosphate ketol-isomerase, EC 5.3.1.23
   methylthioribose-1-phosphate <-> methylthioribulose-1-phosphate  (cytosol)

15. S-Methyl-5-thio-D-ribulose-1-phosphate hydro-lyase, EC 4.2.1.109
   methylthioribulose-1-phosphate -> H2O + 2,3-diketo5-methylthio-1-phosphopentane  (cytosol)

16. 2,3-diketo-5-methylthiopentyl-1-phosphate enolase, EC 3.1.3.77
   2,3-diketo5-methylthio-1-phosphopentane <-> H+ + 2-Hydroxy-3-keto-5-methylthiopentenyl-1-phosphate  (cytosol)

17. 2-hydroxy-3-keto-5-methylthiopentenyl-1-phosphate phophatase, EC 3.1.3.77
   H2O + 2-Hydroxy-3-keto-5-methylthiopentenyl-1-phosphate -> Phosphate + H+ + 1,2-dihydroxy-3-keto-5-methylthiopentene  (cytosol)

18. 1,2-dihydroxy-5-(methylthio)pent-1-en-3-one:oxygen oxidoreductase, EC 1.13.11.54
   O2 + 1,2-dihydroxy-3-keto-5-methylthiopentene -> Formate + H+ + 4-methylthio 2-oxobutyrate  (cytosol)

19. 2-keto-4-methylthiobutyrate transamination, EC 2.6.1.5, 2.6.1.57
   L-Glutamate + 4-methylthio 2-oxobutyrate <-> 2-Oxoglutarate + L-Methionine  (cytosol)

20. L-Cysteine:2-oxoglutarate aminotransferase, EC 2.6.1.3, 2.6.1.1
   2-Oxoglutarate + L-Cysteine <-> L-Glutamate + Mercaptopyruvate  (cytosol)

21. L-Cysteate:2-oxoglutarate aminotransferase, EC 2.6.1.1
   2-Oxoglutarate + L-Cysteate <-> L-Glutamate + 3-Sulfopyruvate  (cytosol)

22. 3-Sulfino-L-alanine:2-oxoglutarate aminotransferase, EC 2.6.1.1
   L-Glutamate + 3-Sulfinopyruvate -> 2-Oxoglutarate + 3-Sulfinoalanine  (cytosol)

23. 3-Mercaptolactate:NAD+ oxidoreductase, EC 1.1.1.27
   NADH + H+ + Mercaptopyruvate -> NAD + 3-Mercaptolactate  (cytosol)

24. L-Methionine methanethiol-lyase (deaminating), EC 4.4.1.11
   H2O + L-Methionine <-> NH3 + 2-Oxobutyrate + MTTL  (cytosol)

25. S-Adenosylmethioninamine:putrescine 3-aminopropyltransferase, EC 2.5.1.16, 2.5.1.22
   Spermidine + S-Adenosylmethioninamine -> H+ + 5-Methylthioadenosine + Spermine  (cytosol)

26. S-Adenosyl-L-methionine:DNA (cytosine-5-)-methyltransferase, EC 2.1.1.37
   S-Adenosyl-L-methionine + DNA cytosine -> S-Adenosyl-homocysteine + H+ + DNA 5-methylcytosine  (cytosol)

27. 5-Methyltetrahydropteroyltri-L-glutamate:L-homocysteine, EC 2.1.1.14
   5-Methyltetrahydropteroyltri-L-glutamate + Homocysteine -> L-Methionine + Tetrahydropteroyltri-L-glutamate  (cytosol)

28. O-Succinyl-L-homoserine succinate-lyase (adding cysteine), EC 2.5.1.48, 4.2.99.9, 2.5.1.-
   H2S + O-Succinyl-L-homoserine -> Succinate + H+ + Homocysteine  (cytosol)

29. L-Cysteine:oxygen oxidoreductase, EC 1.13.11.20
   O2 + L-Cysteine -> H+ + 3-Sulfinoalanine  (cytosol)

30. Acetyl-CoA:L-homoserine O-acetyltransferase, EC 2.3.1.31
   Acetyl-CoA + L-Homoserine -> CoA + O-Acetyl-L-homoserine  (cytosol)

31. O-Acetyl-L-homoserine acetate-lyase (adding methanethiol), EC 2.5.1.49
   H2S2O3 + O-Acetyl-L-homoserine + trdrd -> Acetate + Sulfite + Homocysteine + trdox  (cytosol)

32. Succinyl-CoA:L-homoserine O-succinyltransferase, EC 2.3.1.46
   Succinyl-CoA + L-Homoserine -> CoA + O-Succinyl-L-homoserine  (cytosol)

33. O-Succinyl-L-homoserine succinate-lyase (adding cysteine), EC 2.5.1.48, 4.2.99.9
   H2O + O-Succinyl-L-homoserine -> NH3 + Succinate + H+ + 2-Oxobutyrate  (cytosol)

34. L-cysteate bisulfite-lyase (deaminating), EC 4.4.1.25
   H2O + L-Cysteate -> NH3 + Pyruvate + Sulfite  (cytosol)

Subsystem: Cysteine and methionine metabolism